One subsystem of The Consensus Genome-Scale Metabolic Model of Yeast (hongzhonglu/digital_cell_course), a genome-scale metabolic model of Saccharomyces cerevisiae S288C: 19 reactions and 14 genes.

1. 2-deoxy-D-arabino-heptulosonate 7-phosphate synthetase, EC 2.5.1.54
   D-erythrose 4-phosphate + H2O + phosphoenolpyruvate → 7-phospho-2-dehydro-3-deoxy-D-arabino-heptonic acid + phosphate  (mitochondrion)
   Genes: ARO3 or ARO4

2. 3-deoxy-D-arabino-heptulosonate 7-phosphate synthetase, EC 2.5.1.54
   D-erythrose 4-phosphate + H2O + phosphoenolpyruvate → 7-phospho-2-dehydro-3-deoxy-D-arabino-heptonic acid + phosphate  (cytoplasm)
   Genes: ARO4 or ARO3
   Evidence: PMID 2880280

3. 3-dehydroquinate synthase, EC 1.1.1.25, 2.5.1.19, 2.7.1.71, 4.2.1.10, 4.2.3.4
   7-phospho-2-dehydro-3-deoxy-D-arabino-heptonic acid → 3-dehydroquinate + phosphate  (cytoplasm)
   Genes: ARO1
   Evidence: PMID 6355828

4. 3-dehydroquinate dehydratase, EC 1.1.1.25, 2.5.1.19, 2.7.1.71, 4.2.1.10, 4.2.3.4
   3-dehydroquinate → 3-dehydroshikimate + H2O  (cytoplasm)
   Genes: ARO1

5. shikimate dehydrogenase, EC 1.1.1.25, 2.5.1.19, 2.7.1.71, 4.2.1.10, 4.2.3.4
   3-dehydroshikimate + H+ + NADPH → NADP(+) + shikimate  (cytoplasm)
   Genes: ARO1
   Evidence: PMID 6355828

6. prephenate dehydrogenase (NADP), EC 1.3.1.13
   NADP(+) + prephenate → 3-(4-hydroxyphenyl)pyruvate + CO2 + NADPH  (cytoplasm)
   Genes: TYR1
   Evidence: PMID 2697638

7. tyrosine transaminase, EC 2.6.1.57, 2.6.1.7
   3-(4-hydroxyphenyl)pyruvate + L-alanine ⇌ L-tyrosine + pyruvate  (cytoplasm)
   Genes: ARO9
   Evidence: PMID 9491082, 9491083

8. shikimate kinase, EC 1.1.1.25, 2.5.1.19, 2.7.1.71, 4.2.1.10, 4.2.3.4
   ATP + shikimate → 3-phosphoshikimic acid + ADP + H+  (cytoplasm)
   Genes: ARO1
   Evidence: PMID 6355828

9. 3-phosphoshikimate 1-carboxyvinyltransferase, EC 1.1.1.25, 2.5.1.19, 2.7.1.71, 4.2.1.10, 4.2.3.4
   3-phosphoshikimic acid + phosphoenolpyruvate → 5-O-(1-carboxyvinyl)-3-phosphoshikimic acid + phosphate  (cytoplasm)
   Genes: ARO1
   Evidence: PMID 6355828

10. chorismate synthase, EC 4.2.3.5
   5-O-(1-carboxyvinyl)-3-phosphoshikimic acid → chorismate + phosphate  (cytoplasm)
   Genes: ARO2
   Evidence: PMID 8971708

11. anthranilate synthase, EC 4.1.3.27
   chorismate + L-glutamine → anthranilate + H+ + L-glutamate + pyruvate  (cytoplasm)
   Genes: TRP2 and TRP3
   Evidence: PMID 8001582

12. anthranilate phosphoribosyltransferase, EC 2.4.2.18
   anthranilate + PRPP → diphosphate + N-(5-phospho-beta-D-ribosyl)anthranilate  (cytoplasm)
   Genes: TRP4

13. phosphoribosylanthranilate isomerase, EC 5.3.1.24
   N-(5-phospho-beta-D-ribosyl)anthranilate → 1-(2-carboxyphenylamino)-1-deoxy-D-ribulose 5-phosphate  (cytoplasm)
   Genes: TRP1
   Evidence: PMID 348687

14. indole-3-glycerol-phosphate synthase, EC 4.1.1.48, 4.1.3.27
   1-(2-carboxyphenylamino)-1-deoxy-D-ribulose 5-phosphate + H+ → 1-C-(indol-3-yl)glycerol 3-phosphate + CO2 + H2O  (cytoplasm)
   Genes: TRP3
   Evidence: PMID 6323449

15. tryptophan synthase (indoleglycerol phosphate), EC 4.2.1.20
   1-C-(indol-3-yl)glycerol 3-phosphate + L-serine → glyceraldehyde 3-phosphate + H2O + L-tryptophan  (cytoplasm)
   Genes: TRP5
   Evidence: PMID 6342605

16. tryptophan transaminase, EC 2.6.1.39, 2.6.1.57
   2-oxoglutarate + L-tryptophan → indole-3-pyruvate + L-glutamate  (cytoplasm)
   Genes: ARO8
   Evidence: PMID 9491082, 9491083

17. phenylalanine transaminase, EC 2.6.1.39, 2.6.1.57
   2-oxoglutarate + L-phenylalanine ⇌ keto-phenylpyruvate + L-glutamate  (cytoplasm)
   Genes: ARO8
   Evidence: PMID 9491082, 9491083
   Note: MetaNetX ID curated (PR #220)

18. chorismate mutase, EC 5.4.99.5
   chorismate → prephenate  (cytoplasm)
   Genes: ARO7
   Evidence: PMID 3027508

19. prephenate dehydratase, EC 4.2.1.51
   H+ + prephenate → CO2 + H2O + keto-phenylpyruvate  (cytoplasm)
   Genes: PHA2
   Evidence: PMID 7502583
   Note: MetaNetX ID curated (PR #220)

Genes: ARO3, ARO4, ARO1, TRP4, TRP2, TRP3, ARO7, ARO2, ARO8, TRP1, PHA2, TYR1, TRP5, ARO9

Subsystem: Phenylalanine, tyrosine and tryptophan biosynthesis